KBase model GCF_000023265.1: Fatty Acid Degradation
Organism: Acidimicrobium ferrooxidans DSM 10331
4 reactions and 16 genes.
The model file names no subsystems; reactions are grouped by the subsystem or pathway that their identifiers have in BiGG, VMH, KEGG or MetaCyc, so a group may be only a fragment of its pathway.

- NAD + (S)-3-Hydroxybutyryl-CoA <-> NADH + H+ + Acetoacetyl-CoA in the cytosol. (S)-3-Hydroxybutanoyl-CoA:NAD+ oxidoreductase (EC 1.1.1.211, 1.1.1.35), encoded by AFER_RS07080 and AFER_RS07900 and AFER_RS03680 and AFER_RS01140.
- 2 Acetyl-CoA <-> CoA + Acetoacetyl-CoA in the cytosol. Acetyl-CoA:acetyl-CoA C-acetyltransferase (EC 2.3.1.9), encoded by (AFER_RS00545 and AFER_RS00420 and AFER_RS01350) or (AFER_RS00545 and AFER_RS00420 and AFER_RS01350 and AFER_RS07055).
- (S)-3-Hydroxybutyryl-CoA <-> H2O + Crotonyl-CoA in the cytosol. (S)-3-Hydroxybutanoyl-CoA hydro-lyase (EC 4.2.1.-, 4.2.1.17, 4.2.1.55), encoded by AFER_RS01500 and AFER_RS09185 and AFER_RS07070 and AFER_RS07075 and AFER_RS07725 and AFER_RS03000 and AFER_RS02855.
- Crotonyl-CoA + FADH2 -> FAD + H+ + Butyryl-CoA in the cytosol. Butanoyl-CoA:oxygen 2-oxidoreductase (EC 1.3.3.6, 1.3.8.1, 1.3.99.-), encoded by AFER_RS03765.

Genes: AFER_RS07080, AFER_RS07900, AFER_RS03680, AFER_RS01140, AFER_RS00545, AFER_RS00420, AFER_RS01350, AFER_RS07055, AFER_RS03765, AFER_RS01500, AFER_RS09185, AFER_RS07070, AFER_RS07075, AFER_RS07725, AFER_RS03000, AFER_RS02855